One subsystem of Path2Models BMID000000142404, a genome-scale metabolic model of Thermobacillus composti (strain DSM 18247 / JCM 13945 / KWC4): 45 reactions and 45 genes.
The model assigns no subsystems; reactions are grouped by the KEGG pathway of their KEGG reaction, so a group may be only a fragment of its pathway. Arrows are two-way because the pipeline did not curate directions.

- UDP + ADP <-> ATP + UMP(2-) in the intracellular. ATP:UMP phosphotransferase (EC 2.7.4.14, 2.7.4.22, 2.7.4.25, 2.7.4.4), encoded by Theco_2069 or Theco_1874. KEGG R00158.
- uracil + 5-phosphoribosyl diphosphate <-> diphosphate(3-) + UMP(2-) in the intracellular. UMP:diphosphate phospho-alpha-D-ribosyltransferase (EC 2.4.2.9), encoded by Theco_2293 or Theco_3869. KEGG R00966.
- orotate + 5-phosphoribosyl diphosphate <-> diphosphate(3-) + orotidine 5'-phosphate(3-) in the intracellular. Orotidine-5'-phosphate:diphosphate phospho-alpha-D-ribosyl-transferase (EC 2.4.2.10), encoded by Theco_2287. KEGG R01870.
- H(+) + orotidine 5'-phosphate(3-) <-> CO(2) + UMP(2-) in the intracellular. orotidine-5'-phosphate carboxy-lyase (UMP-forming) (EC 4.1.1.23), encoded by Theco_2288. KEGG R00965.
- H2O + UMP(2-) <-> uridine + phosphate in the intracellular. Uridine 5'-monophosphate phosphohydrolase (EC 3.1.3.1, 3.1.3.2, 3.1.3.25, 3.1.3.31, 3.1.3.5, 3.1.4.16), encoded by Theco_1293. KEGG R00963.
- uridine + phosphate <-> uracil + alpha-D-ribose 1-phosphate(2-) in the intracellular. Uridine:phosphate alpha-D-ribosyltransferase (EC 2.4.2.2, 2.4.2.3), encoded by Theco_3076. KEGG R01876.
- cytidine + phosphate <-> alpha-D-ribose 1-phosphate(2-) + cytosine in the intracellular. Cytidine:orthophosphate alpha-D-ribosyltransferase (EC 2.4.2.2), encoded by Theco_1935. KEGG R02296.
- H2O + cytidine <-> beta-D-ribose + cytosine in the intracellular. Cytidine ribohydrolase (EC 3.2.2.1, 3.2.2.3, 3.2.2.8), encoded by Theco_1935. KEGG R02137.
- 2'-deoxyuridine + phosphate <-> uracil + 2-deoxy-alpha-D-ribose 1-phosphate(2-) in the intracellular. deoxyuridine:orthophosphate 2-deoxy-D-ribosyltransferase (EC 2.4.2.1, 2.4.2.2, 2.4.2.23, 2.4.2.4), encoded by Theco_1937. KEGG R02484.
- H(+) + H2O + cytidine <-> NH4(+) + uridine in the intracellular. Cytidine aminohydrolase (EC 3.5.4.5), encoded by Theco_2366. KEGG R01878.
- 2 H(+) + CTP(3-) + ADP + phosphate <-> UTP (3-) + NH4(+) + ATP in the intracellular. UTP:ammonia ligase (ADP-forming) (EC 6.3.4.2), encoded by Theco_3542. KEGG R00571.
- H(+) + H2O + dCMP(2-) <-> NH4(+) + dUMP in the intracellular. dCMP aminohydrolase (EC 3.5.4.12, 3.5.4.14), encoded by Theco_2418. KEGG R01663.
- H2O + dUTP(3-) <-> H(+) + diphosphate(3-) + dUMP in the intracellular. dUTP nucleotidohydrolase (EC 3.6.1.19, 3.6.1.23), encoded by Theco_2048 or Theco_2605. KEGG R02100.
- dUDP + ADP <-> dUMP + ATP in the intracellular. ATP:dUMP phosphotransferase (EC 2.7.4.14, 2.7.4.22, 2.7.4.25, 2.7.4.4, 2.7.4.9, 2.7.4.-), encoded by Theco_3743. KEGG R02098.
- (6R)-5,10-methylenetetrahydrofolate + dUMP <-> dTMP + dihydrofolate(2-) in the intracellular. 5,10-Methylenetetrahydrofolate:dUMP C-methyltransferase (EC 2.1.1.45), encoded by Theco_1714 or Theco_3465. KEGG R02101.
- dTDP + ADP <-> dTMP + ATP in the intracellular. ATP:dTMP phosphotransferase (EC 2.7.4.12, 2.7.4.9), encoded by Theco_3743. KEGG R02094.
- H2O + dTMP <-> thymidine + phosphate in the intracellular. Thymidylate 5'-phosphohydrolase (EC 3.1.3.35, 3.1.3.5), encoded by Theco_1293. KEGG R01569.
- diphosphate(3-) + A 3'-phosphopolynucleotide <-> UTP (3-) + A 3'-phosphopolynucleotide in the intracellular. UTP:RNA uridylyltransferase (EC 2.7.7.48, 2.7.7.52, 2.7.7.6), encoded by Theco_0271 or Theco_0272 or Theco_0309 or Theco_2188 or Theco_3544. KEGG R00443.
- UDP + A 3'-phosphopolynucleotide <-> A 3'-phosphopolynucleotide + phosphate in the intracellular. polyribonucleotide:phosphate uridylyltransferase (EC 2.7.7.8), encoded by Theco_2051. KEGG R00438.
- A 3'-phosphopolynucleotide + CTP(3-) <-> diphosphate(3-) + A 3'-phosphopolynucleotide in the intracellular. CTP:RNA cytidylyltransferase (DNA-directed) (EC 2.7.7.48, 2.7.7.6), encoded by Theco_0271 or Theco_0272 or Theco_0309 or Theco_2188 or Theco_3544. KEGG R00442.
- CDP + A 3'-phosphopolynucleotide <-> A 3'-phosphopolynucleotide + phosphate in the intracellular. polyribonucleotide:phosphate cytidylyltransferase (EC 2.7.7.8), encoded by Theco_2051. KEGG R00440.
- diphosphate(3-) + DNA <-> dCTP(3-) + DNA in the intracellular. Deoxycytidine triphosphate:DNA deoxynucleotidyltransferase (DNA-directed) (EC 2.7.7.7), encoded by Theco_1331 or Theco_1436 or Theco_2062 or Theco_2414 or Theco_2621 or Theco_3533 or Theco_3740 or Theco_3758. KEGG R00377.
- H(+) + ATP + dCDP <-> dCTP(3-) + ADP in the intracellular. ATP:dCDP phosphotransferase (EC 2.7.4.6), encoded by Theco_1851. KEGG R02326.
- diphosphate(3-) + DNA <-> dTTP(3-) + DNA in the intracellular. deoxythymidine triphosphate:DNA deoxynucleotidyltransferase (DNA-directed) (EC 2.7.7.7), encoded by Theco_1331 or Theco_1436 or Theco_2062 or Theco_2414 or Theco_2621 or Theco_3533 or Theco_3740 or Theco_3758. KEGG R00378.
- H(+) + dTDP + ATP <-> dTTP(3-) + ADP in the intracellular. ATP:dTDP phosphotransferase (EC 2.7.4.6), encoded by Theco_1851. KEGG R02093.
- H(+) + diphosphate(3-) + UMP(2-) <-> UTP (3-) + H2O in the intracellular. Uridine triphosphate pyrophosphohydrolase (EC 3.1.3.31, 3.1.4.1, 3.6.1.19, 3.6.1.23, 3.6.1.8, 3.6.1.9), encoded by Theco_2605. KEGG R00662.
- H(+) + UDP + ATP <-> UTP (3-) + ADP in the intracellular. ATP:UDP phosphotransferase (EC 2.7.4.6), encoded by Theco_1851. KEGG R00156.
- 2 H(+) + CTP(3-) + ADP + L-glutamate + phosphate <-> UTP (3-) + H2O + ATP + L-glutamine zwitterion in the intracellular. UTP:L-glutamine amido-ligase (ADP-forming) (EC 6.3.4.2), encoded by Theco_3542. KEGG R00573.
- H2O + 2 ATP + L-glutamine zwitterion + bicarbonate <-> 2 H(+) + carbamoyl phosphate(2-) + 2 ADP + L-glutamate + phosphate in the intracellular. hydrogen-carbonate:L-glutamine amido-ligase (ADP-forming, carbamate-phosphorylating) (EC 6.3.5.5), encoded by Theco_2289 or Theco_2290. KEGG R00575.
- H(+) + N-carbamoyl-L-aspartate(2-) + phosphate <-> carbamoyl phosphate(2-) + L-aspartate(1-) in the intracellular. carbamoyl-phosphate:L-aspartate carbamoyltransferase (EC 2.1.3.2), encoded by Theco_2292. KEGG R01397.
- H(+) + H2O + 2'-deoxycytidine <-> NH4(+) + 2'-deoxyuridine in the intracellular. Deoxycytidine aminohydrolase (EC 3.5.4.14, 3.5.4.5), encoded by Theco_2366. KEGG R02485.
- orotate + succinate(2-) <-> (S)-dihydroorotate + fumarate(2-) in the intracellular. (S)-dihydroorotate:fumarate oxidoreductase (EC 1.3.98.1), encoded by Theco_1447. KEGG R01867.
- H2O + (S)-dihydroorotate <-> H(+) + N-carbamoyl-L-aspartate(2-) in the intracellular. (S)-dihydroorotate amidohydrolase (EC 3.5.2.3), encoded by Theco_2291. KEGG R01993.
- orotate + a quinol <-> a quinone + (S)-dihydroorotate in the intracellular. (S)-dihydroorotate:quinone oxidoreductase (EC 1.3.5.2), encoded by Theco_1447. KEGG R01868.
- H(+) + NADH(2-) + orotate <-> (S)-dihydroorotate + NAD(+) in the intracellular. (S)-dihydroorotate:NAD+ oxidoreductase (EC 1.3.1.14, 1.3.3.2, 1.3.99.11), encoded by Theco_1447. KEGG R01869.
- H(+) + CDP + ATP <-> CTP(3-) + ADP in the intracellular. ATP:CDP phosphotransferase (EC 2.7.4.3, 2.7.4.6), encoded by Theco_1851. KEGG R00570.
- CDP + ADP <-> ATP + CMP in the intracellular. ATP:CMP phosphotransferase (EC 2.7.4.14, 2.7.4.25, 2.7.4.3), encoded by Theco_1874. KEGG R00512.
- H2O + CMP <-> cytidine + phosphate in the intracellular. Cytidine-5'-monophosphate phosphohydrolase (EC 3.1.3.1, 3.1.3.2, 3.1.3.5), encoded by Theco_1293. KEGG R00511.
- thioredoxin + UDP <-> thioredoxin disulfide + H2O + dUDP in the intracellular. 2'-Deoxyuridine 5'-diphosphate:oxidized-thioredoxin 2'-oxidoreductase (EC 1.17.4.1), encoded by Theco_1479 or Theco_2460 or Theco_2461. KEGG R02018.
- H(+) + ATP + dUDP <-> dUTP(3-) + ADP in the intracellular. ATP:dUDP phosphotransferase (EC 2.7.4.6), encoded by Theco_1851. KEGG R02331.
- H(+) + thioredoxin disulfide + NADPH <-> thioredoxin + NADP(+) in the intracellular. NADPH:oxidized-thioredoxin oxidoreductase (EC 1.6.4.5, 1.8.1.9), encoded by Theco_0397 or Theco_1699 or Theco_2745 or Theco_3500. KEGG R02016.
- thioredoxin + CDP <-> thioredoxin disulfide + H2O + dCDP in the intracellular. 2'-Deoxycytidine diphosphate:oxidized-thioredoxin 2'-oxidoreductase (EC 1.17.4.1), encoded by Theco_1479 or Theco_2460 or Theco_2461. KEGG R02024.
- dCDP + ADP <-> dCMP(2-) + ATP in the intracellular. ATP:dCMP phosphotransferase (EC 2.7.4.14, 2.7.4.25, 2.7.4.-), encoded by Theco_1874. KEGG R01665.
- H2O + dCMP(2-) <-> 2'-deoxycytidine + phosphate in the intracellular. 2'-Deoxycytidine 5'-monophosphate phosphohydrolase (EC 3.1.3.-, 3.1.3.5), encoded by Theco_1293. KEGG R01664.
- H2O + dCDP <-> H(+) + dCMP(2-) + phosphate in the intracellular. dCDP nucleotidohydrolase (EC 3.6.1.12, 3.6.1.15, 3.6.1.19, 3.6.1.6, 3.6.1.9), encoded by Theco_1874. KEGG R01667.

Genes: Theco_1479, Theco_2460, Theco_2461, Theco_2069, Theco_1874, Theco_2289, Theco_2290, Theco_2292, Theco_2291, Theco_1447, Theco_2287, Theco_2051, Theco_0271, Theco_0272, Theco_0309, Theco_2188, Theco_3544, Theco_1851, Theco_3542, Theco_2293, Theco_3869, Theco_1293, Theco_3076, Theco_2366, Theco_1935, Theco_0397, Theco_1699, Theco_2745, Theco_3500, Theco_1331, Theco_1436, Theco_2062, Theco_2414, Theco_2621, Theco_3533, Theco_3740, Theco_3758, Theco_2418, Theco_2048, Theco_2605, Theco_3743, Theco_1937, Theco_1714, Theco_3465, Theco_2288

Subsystem: Pyrimidine metabolism